One subsystem of Model Exported from COBRA Toolbox (emilpaulitz/PCM), a genome-scale metabolic model of an organism or community that the file does not name: 6 reactions and 5 genes.

- H2O, water + 2 Adenosine 5-triphosphate + Glutamine + Bicarbonate => 2 Adenosine 5-diphosphate + Orthophosphate + Glutamate + 2 H+, proton + Carbamoyl phosphate in the chloroplast. CBP synthase (EC 6.3.5.5), encoded by ATZin9_1G36540 and ATZin9_3G36680.
- L-Arginine + 2 H+, proton + Fumarate => N-(L-Arginino)succinate in the chloroplast. 2-(Nomega-L-arginino)succinate arginine-lyase (fumarate-forming) (reversible) (EC 4.3.2.1), encoded by ATZin9_5G19190.
- N-(L-Arginino)succinate => L-Arginine + 2 H+, proton + Fumarate in the chloroplast. 2-(Nomega-L-arginino)succinate arginine-lyase (fumarate-forming) (EC 4.3.2.1), encoded by ATZin9_5G19190.
- L-Ornithine + Carbamoyl phosphate => Orthophosphate + L-Citrulline in the chloroplast. Carbamoyl-phosphate:L-ornithine carbamoyltransferase (EC 2.1.3.3), encoded by ATZin9_1G67130.
- Orthophosphate + L-Citrulline => L-Ornithine + Carbamoyl phosphate in the chloroplast. Carbamoyl-phosphate:L-ornithine carbamoyltransferase (reversible) (EC 2.1.3.3), encoded by ATZin9_1G67130.
- Adenosine 5-triphosphate + Aspartate + L-Citrulline => Adenosine 5-monophosphate + Diphosphate, Pyrophosphate + N-(L-Arginino)succinate in the chloroplast. L-Citrulline:L-aspartate ligase (AMP-forming) (EC 6.3.4.5), encoded by ATZin9_4G32250.

Subsystem: MetaCyc:L-arginine biosynthesis I (via L-ornithine)